Biosynthesis of secondary metabolites - Lolium perenne (perennial ryegrass) (part 4 of 6)
KEGG pathway lper01110
Organism: Lolium perenne (perennial ryegrass) (Eukaryotes > Plants > Monocots > Grass family)
Projected from a reference pathway through KEGG orthologs, so not all of it need apply to this organism.

[Further reactions]
* 9(S)-HPOT <=> 3,6-Nonadienal + 9-Oxononanoic acid. 9(S)-HPOT <=> 9-Oxononanoic acid + 3,6-Nonadienal (R07868). Catalysed by hydroperoxide lyase: 127308892.
* 13(S)-HPOT <=> 3-Hexenal + 12-Oxo-9(Z)-dodecenoic acid. 13(S)-HPOT <=> 12-Oxo-9(Z)-dodecenoic acid + 3-Hexenal (R07870). Catalysed by hydroperoxide lyase: 127308892.
* 3-Hexenal <=> 3-Hexenol. 3-Hexenal + NADH + H+ <=> 3-Hexenol + NAD+ (R10783, EC 1.1.1.1). Catalysed by alcohol dehydrogenase class-P: 127306969, 127345651, 127294100, 127294101, 127294103, 127294104, 127294105, 127326240, 127331230, 127331235.
* Mandelonitrile <=> Hydrogen cyanide. Mandelonitrile <=> Hydrogen cyanide + Benzaldehyde (R01767, EC 4.1.2.10). Catalysed by (R)-mandelonitrile lyase: 127311746.
* L-Cysteine + Hydrogen cyanide <=> 3-Cyano-L-alanine. L-Cysteine + Hydrogen cyanide <=> Hydrogen sulfide + 3-Cyano-L-alanine (R03524, EC 4.4.1.9). Catalysed by L-3-cyanoalanine synthase/ cysteine synthase: 127297363, 127300391.
* 3-Cyano-L-alanine <=> L-Aspartate. 3-Cyano-L-alanine + 2 H2O <=> L-Aspartate + Ammonia (R00486, EC 3.5.5.4). Catalysed by beta-cyano-L-alanine hydratase/nitrilase: 127306985, 127306986.
* L-Aspartate <=> Oxaloacetate. L-Aspartate + 2-Oxoglutarate <=> Oxaloacetate + L-Glutamate (R00355, EC 2.6.1.1). Catalysed by aspartate aminotransferase, chloroplastic: 127305154; aspartate aminotransferase, cytoplasmic: 127343967; aspartate aminotransferase, mitochondrial: 127314098, 127321011.
* Oxaloacetate <=> Phosphoenolpyruvate. ATP + Oxaloacetate <=> ADP + Phosphoenolpyruvate + CO2 (R00341, EC 4.1.1.49). Catalysed by phosphoenolpyruvate carboxykinase (ATP): 127296191.
* Pyruvate <=> Phosphoenolpyruvate. ATP + Pyruvate <=> ADP + Phosphoenolpyruvate (R00200, EC 2.7.1.40). Catalysed by pyruvate kinase: 127293515, 127294085, 127295483, 127299873, 127310743, 127321978, 127337140, 127342526, 127343186.
* Pyruvate <=> Acetyl-CoA. Pyruvate + CoA + NAD+ <=> Acetyl-CoA + CO2 + NADH + H+ (R00209, EC 1.2.1.104). Catalysed by pyruvate dehydrogenase E1 component subunit alpha: 127305129, 127306173, 127317433, 127330898; pyruvate dehydrogenase E1 component subunit beta: 127293695, 127298548, 127302354, 127316572; dihydrolipoyl dehydrogenase: 127291795, 127292417, 127326972, 127327076; pyruvate dehydrogenase E2 component (dihydrolipoyllysine-residue acetyltransferase): 127299644, 127301325, 127301735, 127308977, 127311683, 127314779.
* Caffeate <=> Caffeoyl-CoA. ATP + Caffeate + CoA <=> AMP + Diphosphate + Caffeoyl-CoA (R01943, EC 6.2.1.12). Catalysed by 4-coumarate--CoA ligase: 127293894, 127293896, 127296751, 127306572, 127308048, 127311750, 127312277, 127318566, 127324191, 127329547, 127336710, 127336717, 127344997.
* Caffeate <=> Ferulate. S-Adenosyl-L-methionine + Caffeate <=> S-Adenosyl-L-homocysteine + Ferulate (R03366, EC 2.1.1.68). Catalysed by caffeic acid 3-O-methyltransferase / acetylserotonin O-methyltransferase / flavone 3'-O-methyltransferase: 127314881.
* Ferulate <=> Feruloyl-CoA. ATP + Ferulate + CoA <=> AMP + Diphosphate + Feruloyl-CoA (R02194, EC 6.2.1.12). Catalysed by 4-coumarate--CoA ligase: 127293894, 127293896, 127296751, 127306572, 127308048, 127311750, 127312277, 127318566, 127324191, 127329547, 127336710, 127336717, 127344997.
* 5-Hydroxyferuloyl-CoA <=> 5-Hydroxyconiferaldehyde. 5-Hydroxyferuloyl-CoA + NADPH + H+ <=> 5-Hydroxyconiferaldehyde + CoA + NADP+ (R06569, EC 1.2.1.44). Catalysed by cinnamoyl-CoA reductase: 127292246, 127292247, 127292248, 127300317, 127301016, 127301553, 127301633, 127305413, 127305414, 127305417, 127305418, 127308093, 127309844, 127319112, 127326300, 127329868, 127342660, 139829874.
* 5-Hydroxyconiferaldehyde <=> 5-Hydroxyconiferyl alcohol. 5-Hydroxyconiferaldehyde + NADPH + H+ <=> 5-Hydroxyconiferyl alcohol + NADP+ (R06570, EC 1.1.1.195). Catalysed by cinnamyl-alcohol dehydrogenase: 127292019, 127301293, 127301298, 127303680, 127303721, 127308169, 127314549, 127318078, 127331178, 127331204, 139829659.
* 5-Hydroxyconiferyl alcohol <=> Sinapyl alcohol. 5-Hydroxyconiferyl alcohol + S-Adenosyl-L-methionine <=> Sinapyl alcohol + S-Adenosyl-L-homocysteine (R06577, EC 2.1.1.68). Catalysed by caffeic acid 3-O-methyltransferase / acetylserotonin O-methyltransferase / flavone 3'-O-methyltransferase: 127314881.
* Sinapyl alcohol <=> Syringyl lignin (R03919, EC 1.11.1.7). Catalysed by peroxidase: 127292313, 127292719, 127292720, 127292721, 127293507, 127293508, 127294107, 127294333, 127294338, 127294542, 127294885, 127294886, 127296108, 127296276, 127296277, 127296749, 127297314, 127297315, 127298033, 127299196, 127299424, 127299610, 127299963, 127299964, 127299965, 127299968, 127299969, 127300016, 127301945, 127302325, 127304823, 127305871, 127306054, 127306433, 127307295, 127307473, 127307762, 127307763, 127307764, 127310386, 127311827, 127312118, 127312236, 127312398, 127312399, 127312405, 127313016, 127313230, 127313232, 127313276, 127313715, 127313950, 127313951, 127314057, 127314071, 127314072, 127314082, 127314086, 127314092, 127314094, 127314095, 127314259, 127315339, 127315533, 127315536, 127316596, 127316672, 127316983, 127317265, 127317481, 127317501, 127318089, 127318423, 127319540, 127320986, 127320996, 127321013, 127321014, 127321015, 127321184, 127323178, 127323269, 127326126, 127326929, 127326933, 127326979, 127327069, 127327070, 127327071, 127327081, 127327082, 127327307, 127327311, 127327318, 127327319, 127327321, 127328293, 127328295, 127328555, 127328828, 127329593, 127329658, 127329895, 127329896, 127329897, 127329898, 127329947, 127330243, 127330312, 127330547, 127330664, 127330807, 127330911, 127331344, 127331345, 127331513, 127331514, 127331515, 127331519, 127331522, 127331524, 127331910, 127331911, 127331931, 127331935, 127331938, 127331939, 127331941, 127331949, 127331950, 127331951, 127331955, 127331956, 127332232, 127332233, 127332234, 127332240, 127332383, 127332573, 127332893, 127333520, 127333855, 127334062, 127334160, 127334162, 127334163, 127334835, 127335167, 127335417, 127335418, 127336830, 127338261, 127338413, 127338527, 127338564, 127339765, 127340254, 127340261, 127340617, 127341185, 127341887, 127342387, 127342388, 127342389, 127342391, 127342392, 127342397, 127342438, 127342453, 127342459, 127342470, 127342476, 127342544, 127342553, 127343244, 127344071, 127345724, 127345793, 127345878, 127345897, 127345905, 127345923, 127345952, 127346001, 127346005, 127347983, 127347995, 127348003, 127348011, 127348022, 127348823, 127349065, 127349276, 127349317, 139829779, 139829794, 139829960, 139830014, 139831293, 139831296, 139835067; peroxiredoxin 6: 127329899.
* 5-Hydroxyferuloyl-CoA <=> Sinapoyl-CoA. 5-Hydroxyferuloyl-CoA + S-Adenosyl-L-methionine <=> Sinapoyl-CoA + S-Adenosyl-L-homocysteine (R06578, EC 2.1.1.104). Catalysed by caffeoyl-CoA O-methyltransferase: 127302028, 127318074.
* Ferulate <=> 5-Hydroxyferulic acid. Ferulate + NADPH + H+ + Oxygen <=> 5-Hydroxyferulic acid + NADP+ + H2O (R07440, EC 1.14.13.-). Catalysed by ferulate-5-hydroxylase: 127305986, 127311976, 127313496.
* 5-Hydroxyferulic acid <=> Sinapate. S-Adenosyl-L-methionine + 5-Hydroxyferulic acid <=> S-Adenosyl-L-homocysteine + Sinapate (R02379, EC 2.1.1.68). Catalysed by caffeic acid 3-O-methyltransferase / acetylserotonin O-methyltransferase / flavone 3'-O-methyltransferase: 127314881.
* Sinapate <=> Sinapoyl-CoA. ATP + Sinapate + CoA <=> AMP + Diphosphate + Sinapoyl-CoA (R02221, EC 6.2.1.12). Catalysed by 4-coumarate--CoA ligase: 127293894, 127293896, 127296751, 127306572, 127308048, 127311750, 127312277, 127318566, 127324191, 127329547, 127336710, 127336717, 127344997.
* 5-Hydroxyferulic acid <=> 5-Hydroxyferuloyl-CoA. 5-Hydroxyferulic acid + CoA + ATP <=> 5-Hydroxyferuloyl-CoA + AMP + Diphosphate (R06583, EC 6.2.1.12). Catalysed by 4-coumarate--CoA ligase: 127293894, 127293896, 127296751, 127306572, 127308048, 127311750, 127312277, 127318566, 127324191, 127329547, 127336710, 127336717, 127344997.
* L-Tyrosine <=> 3,4-Dihydroxy-L-phenylalanine. Oxygen + 2 L-Tyrosine <=> 2 3,4-Dihydroxy-L-phenylalanine (R00031, EC 1.10.3.1). Catalysed by polyphenol oxidase: 127314616, 127314617, 127326257, 127330642, 127330858, 127337076.
* 3,4-Dihydroxy-L-phenylalanine <=> Dopamine. 3,4-Dihydroxy-L-phenylalanine <=> Dopamine + CO2 (R02080, EC 4.1.1.28). Catalysed by aromatic-L-amino-acid/L-tryptophan decarboxylase: 127307779, 127314475, 127314479, 127314480, 127314481, 127320993, 127333114, 127333506.
* Dopamine <=> 3,4-Dihydroxyphenylacetaldehyde. Dopamine + H2O + Oxygen <=> 3,4-Dihydroxyphenylacetaldehyde + Ammonia + Hydrogen peroxide (R04300, EC 1.4.3.21). Catalysed by primary-amine oxidase: 127307342, 127315802, 127328655, 127331295, 127332969, 127335249.
* L-Tyrosine <=> 3-(4-Hydroxyphenyl)pyruvate. L-Tyrosine + 2-Oxoglutarate <=> 3-(4-Hydroxyphenyl)pyruvate + L-Glutamate (R00734, EC 2.6.1.1, 2.6.1.5, 2.6.1.9). Catalysed by aspartate aminotransferase, chloroplastic: 127305154; tyrosine aminotransferase: 127295420, 127305733, 127313798, 127317529; histidinol-phosphate aminotransferase: 127306471; aspartate aminotransferase, cytoplasmic: 127343967; aspartate aminotransferase, mitochondrial: 127314098, 127321011; bifunctional aspartate aminotransferase and glutamate/aspartate-prephenate aminotransferase: 127323909.
* L-Tyrosine <=> Tyramine. L-Tyrosine <=> Tyramine + CO2 (R00736, EC 4.1.1.28). Catalysed by aromatic-L-amino-acid/L-tryptophan decarboxylase: 127307779, 127314475, 127314479, 127314480, 127314481, 127320993, 127333114, 127333506.
* Links L-Tyrosine and (E)-4-Hydroxyphenylacetaldoxime. L-Tyrosine + 2 Oxygen + 2 [Reduced NADPH---hemoprotein reductase] <=> (E)-4-Hydroxyphenylacetaldehyde oxime + 2 [Oxidized NADPH---hemoprotein reductase] + 3 H2O + CO2 (R10671, EC 1.14.14.36). Catalysed by tyrosine N-monooxygenase: 127306207, 127309770, 127338618, 127338620, 127344010, 127344055, 127344577.
* Caffeic aldehyde <=> Caffeoyl-CoA. Caffeic aldehyde + CoA + NADP+ <=> Caffeoyl-CoA + NADPH + H+ (R01941, EC 1.2.1.44). Catalysed by cinnamoyl-CoA reductase: 127292246, 127292247, 127292248, 127300317, 127301016, 127301553, 127301633, 127305413, 127305414, 127305417, 127305418, 127308093, 127309844, 127319112, 127326300, 127329868, 127342660, 139829874.
* Caffeic aldehyde <=> Caffeyl alcohol. Caffeic aldehyde + NADPH + H+ <=> Caffeyl alcohol + NADP+ (R06571, EC 1.1.1.195). Catalysed by cinnamyl-alcohol dehydrogenase: 127292019, 127301293, 127301298, 127303680, 127303721, 127308169, 127314549, 127318078, 127331178, 127331204, 139829659.
* Caffeyl alcohol <=> Coniferyl alcohol. Caffeyl alcohol + S-Adenosyl-L-methionine <=> Coniferyl alcohol + S-Adenosyl-L-homocysteine (R06575, EC 2.1.1.68). Catalysed by caffeic acid 3-O-methyltransferase / acetylserotonin O-methyltransferase / flavone 3'-O-methyltransferase: 127314881.
* Coniferyl alcohol <=> Guaiacyl lignin (R02596, EC 1.11.1.7). Catalysed by peroxidase: 127292313, 127292719, 127292720, 127292721, 127293507, 127293508, 127294107, 127294333, 127294338, 127294542, 127294885, 127294886, 127296108, 127296276, 127296277, 127296749, 127297314, 127297315, 127298033, 127299196, 127299424, 127299610, 127299963, 127299964, 127299965, 127299968, 127299969, 127300016, 127301945, 127302325, 127304823, 127305871, 127306054, 127306433, 127307295, 127307473, 127307762, 127307763, 127307764, 127310386, 127311827, 127312118, 127312236, 127312398, 127312399, 127312405, 127313016, 127313230, 127313232, 127313276, 127313715, 127313950, 127313951, 127314057, 127314071, 127314072, 127314082, 127314086, 127314092, 127314094, 127314095, 127314259, 127315339, 127315533, 127315536, 127316596, 127316672, 127316983, 127317265, 127317481, 127317501, 127318089, 127318423, 127319540, 127320986, 127320996, 127321013, 127321014, 127321015, 127321184, 127323178, 127323269, 127326126, 127326929, 127326933, 127326979, 127327069, 127327070, 127327071, 127327081, 127327082, 127327307, 127327311, 127327318, 127327319, 127327321, 127328293, 127328295, 127328555, 127328828, 127329593, 127329658, 127329895, 127329896, 127329897, 127329898, 127329947, 127330243, 127330312, 127330547, 127330664, 127330807, 127330911, 127331344, 127331345, 127331513, 127331514, 127331515, 127331519, 127331522, 127331524, 127331910, 127331911, 127331931, 127331935, 127331938, 127331939, 127331941, 127331949, 127331950, 127331951, 127331955, 127331956, 127332232, 127332233, 127332234, 127332240, 127332383, 127332573, 127332893, 127333520, 127333855, 127334062, 127334160, 127334162, 127334163, 127334835, 127335167, 127335417, 127335418, 127336830, 127338261, 127338413, 127338527, 127338564, 127339765, 127340254, 127340261, 127340617, 127341185, 127341887, 127342387, 127342388, 127342389, 127342391, 127342392, 127342397, 127342438, 127342453, 127342459, 127342470, 127342476, 127342544, 127342553, 127343244, 127344071, 127345724, 127345793, 127345878, 127345897, 127345905, 127345923, 127345952, 127346001, 127346005, 127347983, 127347995, 127348003, 127348011, 127348022, 127348823, 127349065, 127349276, 127349317, 139829779, 139829794, 139829960, 139830014, 139831293, 139831296, 139835067; peroxiredoxin 6: 127329899.
* Coniferyl alcohol <=> 5-Hydroxyconiferyl alcohol. Coniferyl alcohol + NADPH + H+ + Oxygen <=> 5-Hydroxyconiferyl alcohol + NADP+ + H2O (R06573, EC 1.14.13.-). Catalysed by ferulate-5-hydroxylase: 127305986, 127311976, 127313496.
* Caffeic aldehyde <=> Coniferyl aldehyde. Caffeic aldehyde + S-Adenosyl-L-methionine <=> Coniferyl aldehyde + S-Adenosyl-L-homocysteine (R06574, EC 2.1.1.68). Catalysed by caffeic acid 3-O-methyltransferase / acetylserotonin O-methyltransferase / flavone 3'-O-methyltransferase: 127314881.
* Coniferyl aldehyde <=> Ferulate. Coniferyl aldehyde + H2O + NAD+ <=> Ferulate + NADH + H+ (R05700, EC 1.2.1.68). Catalysed by coniferyl-aldehyde dehydrogenase: 127313386, 127342798, 127342799.
* Coniferyl aldehyde <=> Ferulate. Coniferyl aldehyde + H2O + NADP+ <=> Ferulate + NADPH + H+ (R05701, EC 1.2.1.68). Catalysed by coniferyl-aldehyde dehydrogenase: 127313386, 127342798, 127342799.
* 4-Coumaryl alcohol <=> p-Hydroxyphenyl lignin (R04007, EC 1.11.1.7). Catalysed by peroxidase: 127292313, 127292719, 127292720, 127292721, 127293507, 127293508, 127294107, 127294333, 127294338, 127294542, 127294885, 127294886, 127296108, 127296276, 127296277, 127296749, 127297314, 127297315, 127298033, 127299196, 127299424, 127299610, 127299963, 127299964, 127299965, 127299968, 127299969, 127300016, 127301945, 127302325, 127304823, 127305871, 127306054, 127306433, 127307295, 127307473, 127307762, 127307763, 127307764, 127310386, 127311827, 127312118, 127312236, 127312398, 127312399, 127312405, 127313016, 127313230, 127313232, 127313276, 127313715, 127313950, 127313951, 127314057, 127314071, 127314072, 127314082, 127314086, 127314092, 127314094, 127314095, 127314259, 127315339, 127315533, 127315536, 127316596, 127316672, 127316983, 127317265, 127317481, 127317501, 127318089, 127318423, 127319540, 127320986, 127320996, 127321013, 127321014, 127321015, 127321184, 127323178, 127323269, 127326126, 127326929, 127326933, 127326979, 127327069, 127327070, 127327071, 127327081, 127327082, 127327307, 127327311, 127327318, 127327319, 127327321, 127328293, 127328295, 127328555, 127328828, 127329593, 127329658, 127329895, 127329896, 127329897, 127329898, 127329947, 127330243, 127330312, 127330547, 127330664, 127330807, 127330911, 127331344, 127331345, 127331513, 127331514, 127331515, 127331519, 127331522, 127331524, 127331910, 127331911, 127331931, 127331935, 127331938, 127331939, 127331941, 127331949, 127331950, 127331951, 127331955, 127331956, 127332232, 127332233, 127332234, 127332240, 127332383, 127332573, 127332893, 127333520, 127333855, 127334062, 127334160, 127334162, 127334163, 127334835, 127335167, 127335417, 127335418, 127336830, 127338261, 127338413, 127338527, 127338564, 127339765, 127340254, 127340261, 127340617, 127341185, 127341887, 127342387, 127342388, 127342389, 127342391, 127342392, 127342397, 127342438, 127342453, 127342459, 127342470, 127342476, 127342544, 127342553, 127343244, 127344071, 127345724, 127345793, 127345878, 127345897, 127345905, 127345923, 127345952, 127346001, 127346005, 127347983, 127347995, 127348003, 127348011, 127348022, 127348823, 127349065, 127349276, 127349317, 139829779, 139829794, 139829960, 139830014, 139831293, 139831296, 139835067; peroxiredoxin 6: 127329899.
* 5-O-Caffeoylshikimic acid <=> Caffeate. 5-O-Caffeoylshikimic acid + H2O <=> Caffeate + Shikimate (R10701, EC 3.1.1.-). Catalysed by caffeoylshikimate esterase: 127300223, 127317321, 127332133.
* Sinapoyl aldehyde <=> Sinapoyl-CoA. Sinapoyl aldehyde + CoA + NADP+ <=> Sinapoyl-CoA + NADPH + H+ (R02220, EC 1.2.1.44). Catalysed by cinnamoyl-CoA reductase: 127292246, 127292247, 127292248, 127300317, 127301016, 127301553, 127301633, 127305413, 127305414, 127305417, 127305418, 127308093, 127309844, 127319112, 127326300, 127329868, 127342660, 139829874.
* Sinapoyl aldehyde <=> Sinapate. Sinapoyl aldehyde + NAD+ + H2O <=> Sinapate + NADH + H+ (R07441, EC 1.2.1.68). Catalysed by coniferyl-aldehyde dehydrogenase: 127313386, 127342798, 127342799.
* Sinapoyl aldehyde <=> Sinapate. Sinapoyl aldehyde + NADP+ + H2O <=> Sinapate + NADPH + H+ (R07442, EC 1.2.1.68). Catalysed by coniferyl-aldehyde dehydrogenase: 127313386, 127342798, 127342799.
* Geranylgeranyl diphosphate <=> Phytyl diphosphate. Geranylgeranyl diphosphate + 3 H+ + 3 NADPH <=> Phytyl diphosphate + 3 NADP+ (R02063, EC 1.3.1.83). Catalysed by geranylgeranyl diphosphate/geranylgeranyl-bacteriochlorophyllide a reductase: 127306108, 127342370.
* Geranylgeranyl diphosphate <=> 9alpha-Copalyl diphosphate (R06312, EC 5.5.1.14). Catalysed by syn-copalyl-diphosphate synthase: 127303671.
* Stemod-13(17)-ene <=> syn-Stemoden-19-oate. Stemod-13(17)-ene + 3 Oxygen + 3 [Reduced NADPH---hemoprotein reductase] <=> syn-Stemoden-19-oate + 3 [Oxidized NADPH---hemoprotein reductase] + 4 H2O (R09921, EC 1.14.14.111). Catalysed by 9beta-pimara-7,15-diene oxidase: 127292356, 127318419, 127336229, 127336234, 127337247, 127338821, 127345412.
* 9beta-Pimara-7,15-diene <=> 9beta-Pimara-7,15-dien-19-oate. 9beta-Pimara-7,15-diene + 3 Oxygen + 3 [Reduced NADPH---hemoprotein reductase] <=> 9beta-Pimara-7,15-dien-19-oate + 3 [Oxidized NADPH---hemoprotein reductase] + 4 H2O (R09865, EC 1.14.14.111). Catalysed by 9beta-pimara-7,15-diene oxidase: 127292356, 127318419, 127336229, 127336234, 127337247, 127338821, 127345412.
* Geranylgeranyl diphosphate <=> all-trans-Nonaprenyl diphosphate. Geranylgeranyl diphosphate + 5 Isopentenyl diphosphate <=> all-trans-Nonaprenyl diphosphate + 5 Diphosphate (R09251, EC 2.5.1.85). Catalysed by all-trans-nonaprenyl-diphosphate synthase: 127327782.
* ent-7alpha-Hydroxykaur-16-en-19-oic acid <=> 6beta,7beta-Dihydroxykaurenoic acid. ent-7alpha-Hydroxykaur-16-en-19-oic acid + [Reduced NADPH---hemoprotein reductase] + Oxygen <=> 6beta,7beta-Dihydroxykaurenoic acid + [Oxidized NADPH---hemoprotein reductase] + H2O (R06296, EC 1.14.14.107). Catalysed by ent-kaurenoic acid monooxygenase: 127311641.
* all-trans-Neurosporene <=> beta-Zeacarotene (R04801, EC 5.5.1.19). Catalysed by lycopene beta-cyclase: 127308206.
* Dimethylallyl diphosphate <=> tRNA containing 6-isopentenyladenosine. Dimethylallyl diphosphate + tRNA adenine <=> Diphosphate + tRNA containing 6-isopentenyladenosine (R01122, EC 2.5.1.75). Catalysed by tRNA dimethylallyltransferase: 127327245.
* cis-Zeatin <=> O-beta-D-Glucopyranosyl-cis-zeatin. UDP-glucose + cis-Zeatin <=> UDP + O-beta-D-Glucopyranosyl-cis-zeatin (R07260, EC 2.4.1.215). Catalysed by cis-zeatin O-glucosyltransferase: 127301756, 127308035, 127326443, 127331174, 127331175, 127331754, 127335992, 127335993, 127335994, 127335995, 127335996, 127335999, 127336002, 139835320, 139835321, 139838229.
* Dimethylallyl diphosphate <=> N6-(delta2-Isopentenyl)-adenosine 5'-monophosphate. Dimethylallyl diphosphate + AMP <=> Diphosphate + N6-(delta2-Isopentenyl)-adenosine 5'-monophosphate (R04038, EC 2.5.1.27). Catalysed by adenylate dimethylallyltransferase (cytokinin synthase): 127292234, 127298008, 127327464, 127329939, 127330053, 127343402.
* N6-(delta2-Isopentenyl)-adenosine 5'-monophosphate <=> trans-Zeatin riboside monophosphate. N6-(delta2-Isopentenyl)-adenosine 5'-monophosphate + [Reduced NADPH---hemoprotein reductase] + Oxygen <=> trans-Zeatin riboside monophosphate + [Oxidized NADPH---hemoprotein reductase] + H2O (R08055). Catalysed by cytokinin trans-hydroxylase: 127301314, 127301749.
* Dihydrozeatin <=> Dihydrozeatin-O-glucoside. Dihydrozeatin + UDP-glucose <=> Dihydrozeatin-O-glucoside + UDP (R08076, EC 2.4.1.-). Catalysed by UDP-glucosyltransferase 73C: 127294541, 127294663, 127317548, 139830048.
* N6-(Delta2-Isopentenyl)-adenine <=> Adenine. N6-(Delta2-Isopentenyl)-adenine + H2O + Acceptor <=> Adenine + 3-Methyl-2-butenal + Reduced acceptor (R05708, EC 1.5.99.12). Catalysed by cytokinin dehydrogenase: 127300938, 127309609, 127309612, 127311881, 127316621, 127318545, 127335639, 127341540, 127341843, 127344584, 127344585, 127345675, 127345676.
* Dimethylallyl diphosphate <=> Isopentenyladenosine-5'-triphosphate. Dimethylallyl diphosphate + ATP <=> Isopentenyladenosine-5'-triphosphate + Diphosphate (R08051, EC 2.5.1.112). Catalysed by adenylate dimethylallyltransferase (cytokinin synthase): 127292234, 127298008, 127327464, 127329939, 127330053, 127343402.
* Isopentenyladenosine-5'-triphosphate <=> trans-Zeatin riboside triphosphate. Isopentenyladenosine-5'-triphosphate + [Reduced NADPH---hemoprotein reductase] + Oxygen <=> trans-Zeatin riboside triphosphate + [Oxidized NADPH---hemoprotein reductase] + H2O (R08053). Catalysed by cytokinin trans-hydroxylase: 127301314, 127301749.
* Dimethylallyl diphosphate <=> 1-Hydroxy-2-methyl-2-butenyl 4-diphosphate. Dimethylallyl diphosphate + 2 Oxidized ferredoxin + H2O <=> 1-Hydroxy-2-methyl-2-butenyl 4-diphosphate + 2 Reduced ferredoxin + 2 H+ (R08210, EC 1.17.7.4). Catalysed by 4-hydroxy-3-methylbut-2-en-1-yl diphosphate reductase: 127293008.
* Menaquinone <=> Menaquinol. Menaquinone + H+ + NADH <=> Menaquinol + NAD+ (R02964, EC 1.6.5.2). Catalysed by NAD(P)H dehydrogenase (quinone): 127295524, 127297839, 127312410, 127327296, 127334127, 127334174, 127334175, 127344061, 127348412.
* Phylloquinol <=> Phylloquinone. Phylloquinone + NADH + H+ <=> Phylloquinol + NAD+ (R03816, EC 1.6.5.2). Catalysed by NAD(P)H dehydrogenase (quinone): 127295524, 127297839, 127312410, 127327296, 127334127, 127334174, 127334175, 127344061, 127348412.
* L-Glutamate <=> 2-Oxoglutarate. 2 L-Glutamate + NAD+ <=> L-Glutamine + 2-Oxoglutarate + NADH + H+ (R00093, EC 1.4.1.14). Catalysed by glutamate synthase (NADH): 127343353.
* 2-Oxoglutarate <=> Succinyl-CoA. 2-Oxoglutarate + CoA + NAD+ <=> Succinyl-CoA + CO2 + NADH + H+ (R08549, EC 1.2.1.105). Catalysed by 2-oxoglutarate dehydrogenase E1 component: 127331311, 127334300; dihydrolipoyl dehydrogenase: 127291795, 127292417, 127326972, 127327076; 2-oxoglutarate dehydrogenase E2 component (dihydrolipoamide succinyltransferase): 127293788, 127331040.
* L-Glutamate <=> L-Glutamyl 5-phosphate. ATP + L-Glutamate <=> ADP + L-Glutamyl 5-phosphate (R00239, EC 2.7.2.11). Catalysed by delta-1-pyrroline-5-carboxylate synthetase: 127322339, 127344457.
* L-Glutamate <=> N-Acetyl-L-glutamate. Acetyl-CoA + L-Glutamate <=> CoA + N-Acetyl-L-glutamate (R00259, EC 2.3.1.1). Catalysed by glutamate N-acetyltransferase / amino-acid N-acetyltransferase: 127295950; amino-acid N-acetyltransferase: 127326149, 127332852.
* N-Acetyl-L-glutamate <=> N-Acetyl-L-glutamate 5-phosphate. ATP + N-Acetyl-L-glutamate <=> ADP + N-Acetyl-L-glutamate 5-phosphate (R02649, EC 2.7.2.8). Catalysed by acetylglutamate kinase: 127335840.
* Uroporphyrinogen I <=> Coproporphyrinogen I. Uroporphyrinogen I <=> Coproporphyrinogen I + 4 CO2 (R04972, EC 4.1.1.37). Catalysed by uroporphyrinogen decarboxylase: 127294891, 127342993.
* Coproporphyrinogen III <=> Coproporphyrin III. Coproporphyrinogen III + 3 Oxygen <=> Coproporphyrin III + 3 Hydrogen peroxide (R04178, EC 1.3.3.15). Catalysed by protoporphyrinogen/coproporphyrinogen III oxidase: 127335349, 127342592.
* Protoporphyrin <=> Magnesium protoporphyrin. ATP + Protoporphyrin + Magnesium cation + H2O <=> ADP + Orthophosphate + Magnesium protoporphyrin + 2 H+ (R03877, EC 6.6.1.1). Catalysed by magnesium chelatase subunit H: 127331821; magnesium chelatase subunit D: 127292198; magnesium chelatase subunit I: 127326152.
* Magnesium protoporphyrin <=> Magnesium protoporphyrin monomethyl ester. S-Adenosyl-L-methionine + Magnesium protoporphyrin <=> S-Adenosyl-L-homocysteine + Magnesium protoporphyrin monomethyl ester (R04237, EC 2.1.1.11). Catalysed by magnesium-protoporphyrin O-methyltransferase: 127311463.
* Magnesium protoporphyrin monomethyl ester <=> 13(1)-Hydroxy-magnesium-protoporphyrin IX 13-monomethyl ester. Magnesium protoporphyrin monomethyl ester + NADPH + H+ + Oxygen <=> 13(1)-Hydroxy-magnesium-protoporphyrin IX 13-monomethyl ester + NADP+ + H2O (R06265, EC 1.14.13.81). Catalysed by magnesium-protoporphyrin IX monomethyl ester (oxidative) cyclase: 127342541.
* 13(1)-Hydroxy-magnesium-protoporphyrin IX 13-monomethyl ester <=> 13(1)-Oxo-magnesium-protoporphyrin IX 13-monomethyl ester. 13(1)-Hydroxy-magnesium-protoporphyrin IX 13-monomethyl ester + NADPH + H+ + Oxygen <=> 13(1)-Oxo-magnesium-protoporphyrin IX 13-monomethyl ester + NADP+ + 2 H2O (R06266, EC 1.14.13.81). Catalysed by magnesium-protoporphyrin IX monomethyl ester (oxidative) cyclase: 127342541.
* 13(1)-Oxo-magnesium-protoporphyrin IX 13-monomethyl ester <=> Divinylprotochlorophyllide. 13(1)-Oxo-magnesium-protoporphyrin IX 13-monomethyl ester + NADPH + H+ + Oxygen <=> Divinylprotochlorophyllide + NADP+ + 2 H2O (R06267, EC 1.14.13.81). Catalysed by magnesium-protoporphyrin IX monomethyl ester (oxidative) cyclase: 127342541.
* Heme <=> Heme O. Heme + H2O + trans,trans-Farnesyl diphosphate <=> Heme O + Diphosphate (R07411, EC 2.5.1.141). Catalysed by heme o synthase: 127327092.
* Heme O <=> Heme A. Heme O + H2O + 2 Acceptor <=> Heme A + 2 Reduced acceptor (R07412, EC 1.17.99.9). Catalysed by heme a synthase: 127316951.
* Heme <=> Biliverdin. Heme + 6 Reduced ferredoxin + 3 Oxygen + 6 H+ <=> Biliverdin + Fe2+ + CO + 6 Oxidized ferredoxin + 3 H2O (R11579, EC 1.14.15.20). Catalysed by heme oxygenase (biliverdin-producing, ferredoxin): 127313520, 127313525, 127313526.
* 3-Phospho-D-glycerate <=> 3-Phospho-D-glyceroyl phosphate. ATP + 3-Phospho-D-glycerate <=> ADP + 3-Phospho-D-glyceroyl phosphate (R01512, EC 2.7.2.3). Catalysed by phosphoglycerate kinase: 127307961, 127312956, 127327354.
* 3-Phospho-D-glycerate <=> 3-Phosphonooxypyruvate. 3-Phospho-D-glycerate + NAD+ <=> 3-Phosphonooxypyruvate + NADH + H+ (R01513, EC 1.1.1.95). Catalysed by D-3-phosphoglycerate dehydrogenase / 2-oxoglutarate reductase: 127311701, 127318467, 127336881.
* L-Serine <=> Pyruvate. L-Serine <=> Pyruvate + Ammonia (R00220, EC 4.3.1.19). Catalysed by threonine dehydratase: 127293167.
* L-Serine <=> O-Phospho-L-serine. O-Phospho-L-serine + H2O <=> L-Serine + Orthophosphate (R00582, EC 3.1.3.3). Catalysed by phosphoserine phosphatase: 127295147, 127299514.
* O-Phospho-L-serine <=> 3-Phosphonooxypyruvate. O-Phospho-L-serine + 2-Oxoglutarate <=> 3-Phosphonooxypyruvate + L-Glutamate (R04173, EC 2.6.1.52). Catalysed by phosphoserine aminotransferase: 127296789.
* L-Cystathionine <=> L-Homocysteine. L-Cystathionine + H2O <=> L-Homocysteine + Ammonia + Pyruvate (R01286, EC 4.4.1.13). Catalysed by cysteine-S-conjugate beta-lyase: 127318006.
* 2-(2'-Methylthio)ethylmalic acid <=> 3-(2'-Methylthio)ethylmalic acid (R08620, EC 4.2.1.170). Catalysed by 3-isopropylmalate/(R)-2-methylmalate dehydratase large subunit: 127308619.
* 2-Oxo-5-methylthiopentanoic acid <=> Homomethionine. 2-Oxo-5-methylthiopentanoic acid + L-Amino acid <=> Homomethionine + 2-Oxo acid (R08622, EC 2.6.1.-). Catalysed by branched-chain amino acid aminotransferase: 127296318, 127299051, 127308473, 127321801, 127335970.
* L-Homocysteine <=> L-Methionine. 5-Methyltetrahydropteroyltri-L-glutamate + L-Homocysteine <=> Tetrahydropteroyltri-L-glutamate + L-Methionine (R04405, EC 2.1.1.14). Catalysed by 5-methyltetrahydropteroyltriglutamate--homocysteine methyltransferase: 127293604, 127298520.
* L-Homocysteine <=> L-Methionine. S-Methyl-L-methionine + L-Homocysteine <=> 2 L-Methionine (R11063, EC 2.1.1.10). Catalysed by homocysteine S-methyltransferase: 127296456, 127298744, 127333792, 127338705.
* 2-Phospho-D-glycerate <=> Phosphoenolpyruvate. 2-Phospho-D-glycerate <=> Phosphoenolpyruvate + H2O (R00658, EC 4.2.1.11). Catalysed by enolase 1/2/3: 127296093, 127296412, 127301192, 127311406, 139829735.
* 2-Phospho-D-glycerate <=> 3-Phospho-D-glycerate (R01518, EC 5.4.2.11, 5.4.2.12). Catalysed by 2,3-bisphosphoglycerate-dependent phosphoglycerate mutase: 127306166, 127317617; 2,3-bisphosphoglycerate-independent phosphoglycerate mutase: 127323406, 127344817; 2,3-bisphosphoglycerate-dependent phosphoglycerate mutase: 127323748.
* Ammonia <=> L-Glutamine. L-Glutamine + H2O <=> L-Glutamate + Ammonia (R00256, EC 6.3.5.5). Catalysed by carbamoyl-phosphate synthase large subunit: 127342687; carbamoyl-phosphate synthase small subunit: 127300202.
* L-Proline <=> (S)-1-Pyrroline-5-carboxylate. L-Proline + NAD+ <=> (S)-1-Pyrroline-5-carboxylate + NADH + H+ (R01248, EC 1.5.1.2). Catalysed by pyrroline-5-carboxylate reductase: 127345738.
* L-Proline <=> (S)-1-Pyrroline-5-carboxylate. L-Proline + NADP+ <=> (S)-1-Pyrroline-5-carboxylate + NADPH + H+ (R01251, EC 1.5.1.2). Catalysed by pyrroline-5-carboxylate reductase: 127345738.
* L-Proline <=> (S)-1-Pyrroline-5-carboxylate. L-Proline + Quinone <=> (S)-1-Pyrroline-5-carboxylate + Hydroquinone (R01253, EC 1.5.5.2). Catalysed by proline dehydrogenase: 127308563.
* ATP + Glycerol <=> ADP + sn-Glycerol 3-phosphate (R00847, EC 2.7.1.30). Catalysed by glycerol kinase: 127336910.
* Links sn-Glycerol 3-phosphate and Glycerol. sn-Glycerol 3-phosphate + H2O <=> Glycerol + Orthophosphate (R00841, EC 3.1.3.21). Catalysed by (DL)-glycerol-3-phosphatase: 127301097.
* ADP <=> ATP. ATP + H2O <=> ADP + Orthophosphate (R00086, EC 3.6.1.5). Catalysed by apyrase: 127301692, 127332293; apyrase: 127295377, 127295407, 127295437, 127327491, 127328319, 127331469.
* Links 1-Acylglycerol and Glycerol. 1-Acylglycerol + H2O <=> Glycerol + Fatty acid (R01351, EC 3.1.1.23). Catalysed by acylglycerol lipase: 127293132, 127301272, 127328216, 127333037, 127340083, 127344653, 127344655, 127347425.
* Links D-Glyceraldehyde and D-Glycerate. D-Glyceraldehyde + NAD+ + H2O <=> D-Glycerate + NADH + H+ (R01752, EC 1.2.1.3). Catalysed by aldehyde dehydrogenase (NAD+): 127294803, 127299665, 127306282, 127306899, 127306903, 127317280, 127331418, 127335770; aldehyde dehydrogenase family 7 member A1: 127301419.
